One subsystem of SRR9222513.asm1 (Gibbons-Lab/2021_microbiome_course_data), a genome-scale metabolic model of an organism or community that the file does not name: 22 reactions and 22 genes.
The model file names no subsystems; reactions are grouped by the subsystem or pathway that their identifiers have in BiGG, VMH, KEGG or MetaCyc, so a group may be only a fragment of its pathway.

1. Alcohol dehydrogenase (ethanol, NADP), EC 1.1.1.1, 1.1.1.184, 1.1.1.2, 1.1.1.21, 1.1.1.71
   Ethanol + NADP+ <-> Acetaldehyde + H+ + NADPH  (cytosol)
   Genes: k141_127_3 or k141_150_50

2. Enolase, EC 4.2.1.11
   D-Glycerate 2-phosphate <-> H2O + Phosphoenolpyruvate  (cytosol)
   Genes: k141_148_26

3. Pyruvate kinase, EC 2.7.1.40
   ADP + H+ + Phosphoenolpyruvate -> ATP + Pyruvate  (cytosol)
   Genes: k141_182_82

4. L-lactate dehydrogenase, EC 1.1.1.27
   L-Lactate + NAD+ <-> H+ + NADH + Pyruvate  (cytosol)
   Genes: k141_12_21

5. Pyruvate dehydrogenase, EC 1.2.1.51, 1.2.4.1, 1.8.1.4, 2.3.1.12
   CoA + NAD+ + Pyruvate -> Acetyl-CoA + CO2 + NADH  (cytosol)
   Genes: k141_182_41 or k141_182_42 or (k141_126_67 and k141_182_42) or (k141_182_41 and k141_182_42)

6. Phosphoenolpyruvate synthase, EC 2.7.9.2
   ATP + H2O + Pyruvate -> AMP + 2 H+ + Phosphoenolpyruvate + Phosphate  (cytosol)
   Genes: k141_2_32

7. Fructose-bisphosphate aldolase, EC 4.1.2.13
   D-Fructose 1,6-bisphosphate <-> Dihydroxyacetone phosphate + Glyceraldehyde 3-phosphate  (cytosol)
   Genes: k141_49_1

8. Triose-phosphate isomerase, EC 5.3.1.1
   Dihydroxyacetone phosphate <-> Glyceraldehyde 3-phosphate  (cytosol)
   Genes: k141_221_3 or k141_49_54

9. Fructose 6-phosphate aldolase, EC 4.1.2
   D-Fructose 6-phosphate <-> Dihydroxyacetone + Glyceraldehyde 3-phosphate  (cytosol)

10. Glyceraldehyde-3-phosphate dehydrogenase, EC 1.2.1.12, 1.2.1.59
   Glyceraldehyde 3-phosphate + NAD+ + Phosphate <-> 3-Phospho-D-glyceroyl phosphate + H+ + NADH  (cytosol)
   Genes: k141_49_55

11. Glyceraldehyde-3-phosphate dehydrogenase (NAD(P)+) (phosphorylating), EC 1.2.1.13, 1.2.1.59
   3-Phospho-D-glyceroyl phosphate + H+ + NADPH -> Glyceraldehyde 3-phosphate + NADP+ + Phosphate  (cytosol)
   Genes: k141_49_55

12. Phosphoglycerate kinase, EC 2.7.2.3
   3-Phospho-D-glycerate + ATP <-> 3-Phospho-D-glyceroyl phosphate + ADP  (cytosol)
   Genes: k141_49_54

13. Fructose-bisphosphatase, EC 3.1.3.11
   D-Fructose 1,6-bisphosphate + H2O -> D-Fructose 6-phosphate + Phosphate  (cytosol)
   Genes: k141_148_7 or k141_49_82

14. Glucose 6 phosphate isomerase, EC 5.3.1.9
   Beta D glucose 6 phosphate <-> D-Fructose 6-phosphate  (cytosol)
   Genes: k141_184_10

15. Glucose-6-phosphate isomerase, EC 5.3.1.9
   D-Glucose 6-phosphate <-> D-Fructose 6-phosphate  (cytosol)
   Genes: k141_184_10

16. Glucose-6-phosphateisomerase,glycosome
   Alpha-D-glucose 6 phosphate <-> D-Fructose 6-phosphate  (cytosol)
   Genes: k141_184_10

17. Glucose-1-phosphatase, EC 3.1.3.10
   D-Glucose 1-phosphate + H2O -> D-Glucose + Phosphate  (cytosol)
   Genes: k141_125_2

18. Glucose-6-phosphate phosphatase, EC 3.1.3.58, 3.1.3.9
   D-Glucose 6-phosphate + H2O -> D-Glucose + Phosphate  (cytosol)
   Genes: k141_125_2

19. Glycine-cleavage complex, EC 1.8.1.4
   Dihydrolipolprotein H2S2X + NAD+ -> H+ + Lipoylprotein S2X + NADH  (cytosol)
   Genes: k141_182_41

20. Glucose-1-phosphate adenylyltransferase, EC 2.7.7.27
   ATP + D-Glucose 1-phosphate + H+ -> ADPglucose + Diphosphate  (cytosol)
   Genes: k141_10_7 or k141_125_64

21. Phosphoenolpyruvate carboxykinase (GTP), EC 4.1.1.32
   GTP + Oxaloacetate -> CO2 + GDP + Phosphoenolpyruvate  (cytosol)
   Genes: k141_12_14

22. Phosphoglycerate mutase, EC 5.4.2.1, 5.4.2.11, 5.4.2.12
   D-Glycerate 2-phosphate <-> 3-Phospho-D-glycerate  (cytosol)
   Genes: k141_126_2 or k141_14_31

Genes: k141_127_3, k141_150_50, k141_148_26, k141_49_1, k141_148_7, k141_49_82, k141_125_2, k141_184_10, k141_49_55, k141_182_41, k141_10_7, k141_125_64, k141_12_21, k141_182_42, k141_126_67, k141_12_14, k141_49_54, k141_126_2, k141_14_31, k141_2_32, k141_182_82, k141_221_3

Subsystem: Glycolysis / Gluconeogenesis